AGORA2 Salmonella enterica subsp enterica serovar Agona str 06 O 05: Methane metabolism
Organism: Salmonella enterica subsp enterica serovar Agona str 06 O 05
5 reactions and 6 genes.

- D-arabino-6-Phospho-hex-3-ulose <=> D-Fructose 6-phosphate in the cytosol. 6-phospho-3-hexuloisomerase (EC 5.3.1.27), encoded by SA06_RS17745 or (SA06_RS11105 or WP_001149561.1). MetaNetX MNXR85335.
- alpha,beta-Dihydroxyethyl-ThDP + formaldehyde <=> glycerone + H+ + Thiamine diphosphate in the cytosol. alpha,beta-Dihydroxyethyl-TPP:formaldehyde glycolaldehydetransferase, encoded by WP_000006778.1.
- formaldehyde + D-xylulose 5-phosphate(2-) <=> glycerone + Glyceraldehyde 3-phosphate in the cytosol. D-Xylulose-5-phosphate:formaldehyde glycolaldehydetransferase, encoded by WP_000006778.1.
- hydroxymethylglutathione + NAD+ <=> S-formylglutathionate(1-) + H+ + NADH in the cytosol. formaldehyde dehydrogenase (EC 1.1.1, 1.1.1.284), encoded by SA06_RS17045. MetaNetX MNXR2062.
- S-(hydroxymethyl)glutathione(1-) + NADP+ <=> S-formylglutathionate(1-) + H+ + NADPH in the cytosol. S-(hydroxymethyl)glutathione:NADP+ oxidoreductase (EC 1.1.1.284), encoded by WP_000646110.1 or SA06_RS17045. MetaNetX MNXR8605.

Genes: SA06_RS17745, SA06_RS11105, WP_001149561.1, WP_000006778.1, SA06_RS17045, WP_000646110.1